One subsystem of UTI89 (AuReMe/MeneVal), a genome-scale metabolic model of an organism or community that the file does not name: 9 reactions and 33 genes.

- 2-oxoglutarate + CoA + NAD+ -> succinyl-CoA + CO2 + NADH in the cytosol. 2-oxoglutarate dehydrogenase complex, encoded by (UTI89_C0721) or (UTI89_C0722) or (UTI89_C5027) or (UTI89_C0129) or (UTI89_C4630) or (UTI89_C4633).
- succinate + CoA + ATP <-> succinyl-CoA + ADP + phosphate in the cytosol. succinyl-CoA synthetase, encoded by (UTI89_C4635 and UTI89_C0724) or (UTI89_C0723) or (UTI89_C0724) or (UTI89_C4635) or (UTI89_C4634).
- GTP + CoA + succinate <-> succinyl-CoA + GDP + phosphate in the cytosol. succinyl-CoA synthetase, alpha subunit, encoded by UTI89_C0724.
- (S)-malate <-> H2O + fumarate in the cytosol. fumarate hydratase class II, encoded by (UTI89_C4715) or (UTI89_C1799) or (UTI89_C1800).
- (S)-malate + NAD+ <-> oxaloacetate + NADH + H+ in the cytosol. malate dehydrogenase, encoded by (UTI89_C3667) or (UTI89_C1697) or (UTI89_C0804) or (UTI89_C4117) or (UTI89_C2490).
- acetyl-CoA + H2O + oxaloacetate -> citrate + CoA + H+ in the cytosol. putative citrate synthase, encoded by (UTI89_C0364) or (UTI89_C0715) or (UTI89_C0716).
- citrate <-> cis-aconitate + H2O in the cytosol. aconitate hydratase 2, encoded by (UTI89_C1547) or (UTI89_C0131) or (UTI89_C0769).
- cis-aconitate + H2O <-> D-threo-isocitrate in the cytosol. cis-aconitate hydratase, encoded by (UTI89_C0131) or (UTI89_C1547) or (UTI89_C0769).
- a ubiquinone + succinate -> fumarate + an ubiquinol in the cytosol. fumarate reductase 13 kDa hydrophobic protein, encoded by (UTI89_C0717) or (UTI89_C0720) or (UTI89_C0719) or (UTI89_C4753) or (UTI89_C4754) or (UTI89_C0718) or (UTI89_C4751) or (UTI89_C4752) or (UTI89_C0120).

Genes: UTI89_C0721, UTI89_C0722, UTI89_C5027, UTI89_C0129, UTI89_C4630, UTI89_C4633, UTI89_C1547, UTI89_C0131, UTI89_C0769, UTI89_C0364, UTI89_C0715, UTI89_C0716, UTI89_C4715, UTI89_C1799, UTI89_C1800, UTI89_C3667, UTI89_C1697, UTI89_C0804, UTI89_C4117, UTI89_C2490, UTI89_C4635, UTI89_C0724, UTI89_C0723, UTI89_C4634, UTI89_C0717, UTI89_C0720, UTI89_C0719, UTI89_C4753, UTI89_C4754, UTI89_C0718, UTI89_C4751, UTI89_C4752, UTI89_C0120

Subsystem: TCA cycle III (animals)